One subsystem of Path2Models BMID000000141681, a genome-scale metabolic model of Thermoanaerobacterium xylanolyticum (strain ATCC 49914 / DSM 7097 / LX-11): 2 reactions and 3 genes.
The model assigns no subsystems; reactions are grouped by the KEGG pathway of their KEGG reaction, so a group may be only a fragment of its pathway. Arrows are two-way because the pipeline did not curate directions.

1. primary_alcohol:NAD+ oxidoreductase, EC 1.1.1.1, 1.1.1.71
   H(+) + NADH(2-) + aldehyde <=> NAD(+) + a primary alcohol  (intracellular)
   Genes: Thexy_0372 or Thexy_2316

2. Palmitate:CoA ligase (AMP-forming), EC 6.2.1.12, 6.2.1.3
   diphosphate(3-) + AMP + palmitoyl-CoA <=> palmitate + CoA + ATP  (intracellular)
   Genes: Thexy_0535

Genes: Thexy_0372, Thexy_2316, Thexy_0535

Subsystem: Fatty acid degradation